Nitrogen metabolism in Bacteroides sp. An19 & An51A & An269 & An279 & CAG:702 (metagenomic species pangenome msp_0349)
Subsystem of Gut microbiome atlas model msp_0349, a genome-scale metabolic model of Bacteroides sp. An19 & An51A & An269 & An279 & CAG:702 (metagenomic species pangenome msp_0349). It holds 5 reactions.
The model file names no subsystems; reactions are grouped by the subsystem or pathway that their identifiers have in BiGG, VMH, KEGG or MetaCyc, so a group may be only a fragment of its pathway.

1. Carbonic acid hydro-lyase (rxn00102), EC 4.2.1.1
   H+ + H2CO3 <-> H2O + CO2  (cytosol)

2. Ammonia:(acceptor) oxidoreductase (rxn00109), EC 1.7.1.10, 1.7.99.1
   NADH + 2 H+ + Hydroxylamine -> H2O + NAD + NH3  (cytosol)

3. Nitrile aminohydrolase (rxn00388), EC 3.5.5.1, 3.5.5.2, 3.5.5.5, 3.5.5.7
   2 H2O + R-CN <-> NH3 + Carboxylic acid  (cytosol)

4. ATP:carbamate phosphotransferase (rxn01016), EC 2.7.2.2
   ADP + Carbamoylphosphate -> ATP + H+ + Carbamate  (cytosol)

5. ethylnitronate:oxygen 2-oxidoreductase (nitrite-forming) (rxn14250), EC 1.13.12.16
   O2 + FMNH2 + Ethylnitronate -> H2O + FMN + Acetaldehyde + Nitrite  (cytosol)